A KEGG organism pathway
Organism: Pseudomonas sp. HLS-6
Projected from a reference pathway through KEGG orthologs, so not all of it need apply to this organism.
Only part of this genome's gene assignments is listed here.

## Reactions
- Glycine <=> Ammonia. Glycine + Tetrahydrofolate + NAD+ <=> 5,10-Methylenetetrahydrofolate + Ammonia + CO2 + NADH + H+ (R01221, EC 1.4.1.27). Catalysed by dihydrolipoyl dehydrogenase: lpdA (CS390_07175), lpdA (CS390_08285), lpdA (CS390_24430); glycine cleavage system T protein (aminomethyltransferase): gcvT (CS390_05075), gcvT (CS390_23600).
- 3-Dehydroshikimate <=> 3,4-Dihydroxybenzoate. 3-Dehydroshikimate <=> 3,4-Dihydroxybenzoate + H2O (R01627, EC 4.2.1.118). Catalysed by 3-dehydroshikimate dehydratase: CS390_03390.
- Acetyl-CoA <=> Malonyl-CoA. ATP + Acetyl-CoA + HCO3- <=> ADP + Orthophosphate + Malonyl-CoA (R00742, EC 6.4.1.2). Catalysed by acetyl-CoA carboxylase, biotin carboxylase subunit: accC (CS390_03040).
- Pyruvate <=> Phosphoenolpyruvate. ATP + Pyruvate <=> ADP + Phosphoenolpyruvate (R00200, EC 2.7.1.40). Catalysed by pyruvate kinase: pyk (CS390_07715), pyk (CS390_19695).
- Pyruvate <=> Acetyl-CoA. Pyruvate + CoA + NAD+ <=> Acetyl-CoA + CO2 + NADH + H+ (R00209, EC 1.2.1.104). Catalysed by dihydrolipoyl dehydrogenase: lpdA.
- L-Valine <=> 3-Methyl-2-oxobutanoic acid. L-Valine + H2O + NAD+ <=> 3-Methyl-2-oxobutanoic acid + Ammonia + NADH + H+ (R01434, EC 1.4.1.9). Catalysed by leucine dehydrogenase: CS390_20350.
- L-Isoleucine <=> (S)-3-Methyl-2-oxopentanoic acid. L-Isoleucine + NAD+ + H2O <=> (S)-3-Methyl-2-oxopentanoic acid + Ammonia + NADH + H+ (R02196, EC 1.4.1.9). Catalysed by leucine dehydrogenase: CS390_20350.
- 2-Oxoglutarate <=> Succinyl-CoA. 2-Oxoglutarate + CoA + NAD+ <=> Succinyl-CoA + CO2 + NADH + H+ (R08549, EC 1.2.1.105). Catalysed by dihydrolipoyl dehydrogenase: lpdA.
- L-Glutamate <=> N-Acetyl-L-glutamate. Acetyl-CoA + L-Glutamate <=> CoA + N-Acetyl-L-glutamate (R00259, EC 2.3.1.1). Catalysed by amino-acid N-acetyltransferase: argA (CS390_23555).
- N-Acetyl-L-glutamate <=> N-Acetyl-L-glutamate 5-phosphate. ATP + N-Acetyl-L-glutamate <=> ADP + N-Acetyl-L-glutamate 5-phosphate (R02649, EC 2.7.2.8). Catalysed by acetylglutamate kinase: argB (CS390_23995).
- L-Serine <=> Pyruvate. L-Serine <=> Pyruvate + Ammonia (R00220, EC 4.3.1.19). Catalysed by threonine dehydratase: ilvA (CS390_01370), ilvA (CS390_12525).
- L-Serine <=> O-Phospho-L-serine. O-Phospho-L-serine + H2O <=> L-Serine + Orthophosphate (R00582, EC 3.1.3.3). Catalysed by phosphoserine phosphatase: serB (CS390_02575).
- L-Proline <=> (S)-1-Pyrroline-5-carboxylate. L-Proline + Quinone <=> (S)-1-Pyrroline-5-carboxylate + Hydroquinone (R01253, EC 1.5.5.2). Catalysed by RHH-type transcriptional regulator, proline utilization regulon repressor / proline dehydrogenase / delta 1-pyrroline-5-carboxylate dehydrogenase: putA (CS390_02410).
- 2-Oxoadipate <=> Glutaryl-CoA. 2-Oxoadipate + CoA + NAD+ <=> Glutaryl-CoA + CO2 + NADH + H+ (R01933, EC 1.2.1.-). Catalysed by dihydrolipoyl dehydrogenase: lpdA.
- 6-Phospho-D-gluconate <=> D-Ribulose 5-phosphate. 6-Phospho-D-gluconate + NADP+ <=> D-Ribulose 5-phosphate + CO2 + NADPH + H+ (R01528, EC 1.1.1.44). Catalysed by 6-phosphogluconate dehydrogenase: gnd (CS390_13835).
- 6-Phospho-D-gluconate <=> D-Ribulose 5-phosphate. 6-Phospho-D-gluconate + NAD+ <=> D-Ribulose 5-phosphate + CO2 + NADH + H+ (R10221, EC 1.1.1.343). Catalysed by 6-phosphogluconate dehydrogenase: gnd.
- L-Threonine <=> 2-Oxobutanoate. L-Threonine <=> 2-Oxobutanoate + Ammonia (R00996, EC 4.3.1.19). Catalysed by threonine dehydratase: ilvA.
- L-Leucine <=> 4-Methyl-2-oxopentanoate. L-Leucine + H2O + NAD+ <=> 4-Methyl-2-oxopentanoate + Ammonia + NADH + H+ (R01088, EC 1.4.1.9). Catalysed by leucine dehydrogenase: CS390_20350.
- Enzyme N6-(dihydrolipoyl)lysine + NAD+ <=> Enzyme N6-(lipoyl)lysine + NADH + H+ (R07618, EC 1.8.1.4). Catalysed by dihydrolipoyl dehydrogenase: lpdA.

This pathway is Biosynthesis of secondary metabolites - Pseudomonas sp. HLS-6.
KEGG pathway pshl01110
Class: Pathway map
